Citric acid cycle in Enterococcus faecium TX0133a04
Subsystem of AGORA2 Enterococcus faecium TX0133a04, a genome-scale metabolic model of Enterococcus faecium TX0133a04, version 2.01. It holds 6 reactions and 8 genes.

reaction | equation | compartment | EC | gene rule | PMID
Malate Dehydrogenase | L-malate + NAD+ <-> H+ + NADH + Oxaloacetate | cytosol | 1.1.1.299, 1.1.1.37 | 749523.3.372_38.peg or 749523.3.834_38.peg | -
ITP oxaloacetate carboxy lyase adding ITP phosphoenolpyruvate forming, irreversible | ITP(3-) + Oxaloacetate -> CO2 + IDP(3-) + Phosphoenolpyruvate | cytosol | - | coaC or HMPREF9525_RS00110 | -
phosphoenolpyruvate carboxykinase | ATP + Oxaloacetate -> ADP + CO2 + Phosphoenolpyruvate | cytosol | 4.1.1.49 | 749523.3.1808_20.peg | -
malic enzyme (NAD) | L-malate + NAD+ -> CO2 + NADH + Pyruvate | cytosol | 1.1.1.38 | HMPREF9525_RS03865 or WP_002296476.1 | -
fumarate reductase | Fumarate + Ubiquinol-8 -> Ubiquinone-8 + Succinate | cytosol | 1.3.99.1 | - | -
succinate dehydrogenase | FAD + Succinate <-> FADH2 + Fumarate | cytosol | 1.3.5.2 | HMPREF9525_RS00130 | -

Genes: 749523.3.372_38.peg, 749523.3.834_38.peg, HMPREF9525_RS03865, WP_002296476.1, coaC, HMPREF9525_RS00110, 749523.3.1808_20.peg, HMPREF9525_RS00130